One subsystem of iPiccel952 (pnnl/p_celeri_GEM), a genome-scale metabolic model of an organism or community that the file does not name: 125 reactions.

Boundary reactions, extracellular space, enters the system: H+; Phosphate; Sulfate; Fe2+; Fe3+; Magnesium; photon (380 to 750 nm, visible spectrum).

Boundary reactions, extracellular space, both ways: H2O; O2; CO2; Bicarbonate; Urea; btn; thm; Nicotinamide.

Boundary reactions, extracellular space, leaves the system: Ammonium; Sodium; Acetate; D-Ribose; Nitrite; L-Histidine; acetamide; Guanine; Adenine; Allantoate; Allantoin; Hypoxanthine; L-Ornithine; L-Glutamine; Urate; L-Leucine; L-Arginine; HSO3; Sulfur; Selenite; Ethanol; Formate; H2; Glycolate; Succinate; D-Lactate; 6-Mercaptopurine; Thioguanine; Tegafur; 5-Fluorouracil; Citalopram; Lidocaine; glc-A; L-Methionine; trp-L; gly; L-Arabinose; UDP-N-acetyl-D-glucosamine; sacchar; D-Galactose; L-Aspartate; L-Proline; Trehalose; D-Mannose; ser-D; D-Sorbitol; Glycerol; D-Gluconate; Glycerol 3-phosphate; L-Glutamate; alpha-D-glucose 6 phosphate; L-Malate; beta-D-fructose; melib; Thymidine; L-Asparagine; Lactose; Sucrose; Uridine; D-Glucose 1-phosphate; beta-D-Fructose 6-phosphate; Butyrate (n-C4:0); Deoxyadenosine; Adenosine; Citrate; myo-Inositol; Fumarate; Propionate (n-C3:0); Glyoxylate; Inosine; L-Serine; L-Threonine; L-Alanine; Acetoacetate; Pyruvate; Ethanolamine; Deoxyribose; Raffinose; Decanoate (n-C10:0); Methylmalonate; 4-Hydroxybenzoate; Hydroxypyruvate; Oxalate; N-Acetyl-L-glutamate; L-Homoserine; trans-4-Hydroxy-L-proline (protein-linked); L-Isoleucine; L-Lysine; L-Phenylalanine; L-Valine; Putrescine; Dihydroxyacetone phosphate; L-Cysteine; L-Tyrosine; L-Citrulline; Methylamine; dimethylamine; Agmatine; Histamine; D-Glucosamine 6-phosphate; Cytidine; Cytosine; Guanosine; Uracil; Xanthine; Xanthosine; 4-Aminobutanoate; 1,5-Diaminopentane; Hydrogen sulfide.

Boundary reactions, chloroplast, leaves the system: starch n=300 repeat units (80 repeat units amylose, 220 repeat units amylopectin, corresponds to maize starch).

Subsystem: Extracellular exchange